Butanoate metabolism in an organism or community that the file does not name
Subsystem of BR_LR (itsamit/BovineGut), a genome-scale metabolic model of an organism or community that the file does not name. It holds 3 reactions and 7 genes.
The model file names no subsystems; reactions are grouped by the subsystem or pathway that their identifiers have in BiGG, VMH, KEGG or MetaCyc, so a group may be only a fragment of its pathway.

- ACTN <=> (S)-Acetoin in the c0br. Acetoin racemase (EC 5.1.2.4), encoded by fig|6666666.1104739.peg.274.
- Acetoacetate + ATP + CoA => Acetoacetyl-CoA + PPi + AMP + H+ in the c0br. Acetoacetate:CoA ligase (AMP-forming) (EC 6.2.1.16), encoded by unknown gene and (fig|6666666.1104739.peg.196 or fig|6666666.1104739.peg.255 or fig|6666666.1104739.peg.1430 or fig|6666666.1104739.peg.260 or fig|6666666.1104739.peg.88).
- ACTN <=> (S)-Acetoin in the c0lr. Acetoin racemase (EC 5.1.2.4), encoded by fig|6666666.1104740.peg.890.